Model Exported from COBRA Toolbox (hongzhonglu/yeast_GEM_multi_omics_analysis): Riboflavin metabolism
Organism: Saccharomyces cerevisiae S288C
11 reactions and 13 genes.

1. 3,4-dihydroxy-2-butanone-4-phosphate synthase
   D-ribulose 5-phosphate → 2-hydroxy-3-oxobutyl phosphate + formate + H+  (cytoplasm)
   Genes: RIB3

2. riboflavin synthase
   2-hydroxy-3-oxobutyl phosphate + 5-amino-6-(D-ribitylamino)uracil → 6,7-dimethyl-8-(1-D-ribityl)lumazine + H+ + 2 H2O + phosphate  (cytoplasm)
   Genes: RIB4
   Note: model.S(601,738) curated (PR #222)

3. riboflavin synthase
   2 6,7-dimethyl-8-(1-D-ribityl)lumazine + H+ → 5-amino-6-(D-ribitylamino)uracil + riboflavin  (cytoplasm)
   Genes: RIB5
   Note: model.S(601,739) curated (PR #222)

4. riboflavin-5-phosphate phosphohydrolase
   FMN + H2O ⇌ phosphate + riboflavin  (cytoplasm)
   Genes: DIA3
   Note: added after new annotation (PR #142)

5. acid phosphatase (secreted)
   FMN + H2O → phosphate + riboflavin  (cytoplasm)
   Genes: PHO5 or PHO11 or PHO3 or PHO12

6. FMN adenylyltransferase
   ATP + FMN + H+ → diphosphate + FAD  (cytoplasm)
   Genes: FAD1

7. GTP cyclohydrolase II
   GTP + 3 H2O → 2,5-diamino-4-hydroxy-6-(5-phosphoribosylamino)pyrimidine + diphosphate + formate + 2 H+  (cytoplasm)
   Genes: RIB1

8. 2,5-diamino-6-ribosylamino-4(3H)-pyrimidinone 5'-phosphate reductase (NADPH)
   2,5-diamino-4-hydroxy-6-(5-phosphoribosylamino)pyrimidine + H+ + NADPH → 2,5-diamino-6-(5-phosphono)ribitylamino-4(3H)-pyrimidinone + NADP(+)  (cytoplasm)
   Genes: RIB7

9. 2,5-diamino-6-ribitylamino-4(3H)-pyrimidinone 5'-phosphate deaminase
   2,5-diamino-6-(5-phosphono)ribitylamino-4(3H)-pyrimidinone + H+ + H2O → 5-amino-6-(5-phosphoribitylamino)uracil + ammonium  (cytoplasm)
   Genes: RIB2
   Note: KEGG ID curated (PR #220)

10. pyrimidine phosphatase
   5-amino-6-(5-phosphoribitylamino)uracil + H2O → 5-amino-6-(D-ribitylamino)uracil + phosphate  (cytoplasm)

11. flavin prenyltransferase
   dimethylallyl phosphate + FMNH2 ⇌ phosphate + prenylated FMNH2  (cytoplasm)
   Genes: PAD1
   Note: New rxns from databases curation (PR #304)